A KEGG organism pathway
Organism: Ligilactobacillus animalis (Prokaryotes > Bacteria > Bacilli > Ligilactobacillus)
Projected from a reference pathway through KEGG orthologs, so not all of it need apply to this organism.
Only part of this genome's gene assignments is listed here. (part 1 of 2)

Reaction sequence 1 (genes listed for only part of it):
1. Acetyl-[acyl-carrier protein] + Malonyl-[acyl-carrier protein] <=> Acetoacetyl-[acp]. Acetyl-[acyl-carrier protein] + Malonyl-[acyl-carrier protein] <=> Acetoacetyl-[acp] + CO2 + Acyl-carrier protein (R04355, EC 2.3.1.179). Catalysed by 3-oxoacyl-[acyl-carrier-protein] synthase II: fabF (FAX13_03195).
2. Acetoacetyl-[acp] <=> (3R)-3-Hydroxybutanoyl-[acyl-carrier protein]. Reaction R04533.
3. (3R)-3-Hydroxybutanoyl-[acyl-carrier protein] <=> But-2-enoyl-[acyl-carrier protein]. Reaction R04428.
4. But-2-enoyl-[acyl-carrier protein] <=> Butyryl-[acp]. Butyryl-[acp] + NAD+ <=> But-2-enoyl-[acyl-carrier protein] + NADH + H+ (R04429, EC 1.3.1.9). Catalysed by enoyl-[acyl-carrier protein] reductase I: fabI (FAX13_03225). Alternatively: Butyryl-[acp] + NADP+ <=> But-2-enoyl-[acyl-carrier protein] + NADPH + H+ (R04430, EC 1.3.1.10). Catalysed by enoyl-[acyl-carrier protein] reductase I: fabI.
5. Butyryl-[acp] + Malonyl-[acyl-carrier protein] <=> 3-Oxohexanoyl-[acp]. Butyryl-[acp] + Malonyl-[acyl-carrier protein] <=> 3-Oxohexanoyl-[acp] + CO2 + Acyl-carrier protein (R04952, EC 2.3.1.179). Catalysed by 3-oxoacyl-[acyl-carrier-protein] synthase II: fabF.
6. 3-Oxohexanoyl-[acp] <=> (3R)-3-Hydroxyhexanoyl-[acyl-carrier protein]. Reaction R04953.
7. (3R)-3-Hydroxyhexanoyl-[acyl-carrier protein] <=> trans-Hex-2-enoyl-[acp]. Reaction R04954.
8. trans-Hex-2-enoyl-[acp] <=> Hexanoyl-[acp]. Hexanoyl-[acp] + NAD+ <=> trans-Hex-2-enoyl-[acp] + NADH + H+ (R04955, EC 1.3.1.9). Catalysed by enoyl-[acyl-carrier protein] reductase I: fabI. Alternatively: Hexanoyl-[acp] + NADP+ <=> trans-Hex-2-enoyl-[acp] + NADPH + H+ (R04956, EC 1.3.1.10). Catalysed by enoyl-[acyl-carrier protein] reductase I: fabI.
9. Hexanoyl-[acp] + Malonyl-[acyl-carrier protein] <=> 3-Oxooctanoyl-[acp]. Hexanoyl-[acp] + Malonyl-[acyl-carrier protein] <=> 3-Oxooctanoyl-[acp] + CO2 + Acyl-carrier protein (R04957, EC 2.3.1.179). Catalysed by 3-oxoacyl-[acyl-carrier-protein] synthase II: fabF.
10. 3-Oxooctanoyl-[acp] <=> (3R)-3-Hydroxyoctanoyl-[acyl-carrier protein]. Reaction R04536.
11. (3R)-3-Hydroxyoctanoyl-[acyl-carrier protein] <=> trans-Oct-2-enoyl-[acp]. Reaction R04537.
12. trans-Oct-2-enoyl-[acp] <=> Octanoyl-[acp]. Octanoyl-[acp] + NAD+ <=> trans-Oct-2-enoyl-[acp] + NADH + H+ (R04958, EC 1.3.1.9). Catalysed by enoyl-[acyl-carrier protein] reductase I: fabI. Alternatively: Octanoyl-[acp] + NADP+ <=> trans-Oct-2-enoyl-[acp] + NADPH + H+ (R04959, EC 1.3.1.10). Catalysed by enoyl-[acyl-carrier protein] reductase I: fabI.
13. Octanoyl-[acp] + Malonyl-[acyl-carrier protein] <=> 3-Oxodecanoyl-[acp]. Octanoyl-[acp] + Malonyl-[acyl-carrier protein] <=> 3-Oxodecanoyl-[acp] + CO2 + Acyl-carrier protein (R04960, EC 2.3.1.179). Catalysed by 3-oxoacyl-[acyl-carrier-protein] synthase II: fabF.
14. 3-Oxodecanoyl-[acp] <=> (3R)-3-Hydroxydecanoyl-[acyl-carrier protein]. Reaction R04534.
15. (3R)-3-Hydroxydecanoyl-[acyl-carrier protein] <=> trans-Dec-2-enoyl-[acp]. Reaction R04535.
16. trans-Dec-2-enoyl-[acp] <=> Decanoyl-[acp]. Decanoyl-[acp] + NAD+ <=> trans-Dec-2-enoyl-[acp] + NADH + H+ (R04961, EC 1.3.1.9). Catalysed by enoyl-[acyl-carrier protein] reductase I: fabI. Alternatively: Decanoyl-[acp] + NADP+ <=> trans-Dec-2-enoyl-[acp] + NADPH + H+ (R04962, EC 1.3.1.10). Catalysed by enoyl-[acyl-carrier protein] reductase I: fabI.
17. Decanoyl-[acp] + Malonyl-[acyl-carrier protein] <=> 3-Oxododecanoyl-[acp]. Decanoyl-[acp] + Malonyl-[acyl-carrier protein] <=> 3-Oxododecanoyl-[acp] + CO2 + Acyl-carrier protein (R04963, EC 2.3.1.179). Catalysed by 3-oxoacyl-[acyl-carrier-protein] synthase II: fabF.
18. 3-Oxododecanoyl-[acp] <=> (3R)-3-Hydroxydodecanoyl-[acyl-carrier protein]. Reaction R04964.
19. (3R)-3-Hydroxydodecanoyl-[acyl-carrier protein] <=> trans-Dodec-2-enoyl-[acp]. Reaction R04965.
20. trans-Dodec-2-enoyl-[acp] <=> Dodecanoyl-[acyl-carrier protein]. Dodecanoyl-[acyl-carrier protein] + NAD+ <=> trans-Dodec-2-enoyl-[acp] + NADH + H+ (R04724, EC 1.3.1.9). Catalysed by enoyl-[acyl-carrier protein] reductase I: fabI. Alternatively: Dodecanoyl-[acyl-carrier protein] + NADP+ <=> trans-Dodec-2-enoyl-[acp] + NADPH + H+ (R04725, EC 1.3.1.10). Catalysed by enoyl-[acyl-carrier protein] reductase I: fabI.
21. Dodecanoyl-[acyl-carrier protein] + Malonyl-[acyl-carrier protein] <=> 3-Oxotetradecanoyl-[acp]. Dodecanoyl-[acyl-carrier protein] + Malonyl-[acyl-carrier protein] <=> 3-Oxotetradecanoyl-[acp] + CO2 + Acyl-carrier protein (R04726, EC 2.3.1.179). Catalysed by 3-oxoacyl-[acyl-carrier-protein] synthase II: fabF.
22. 3-Oxotetradecanoyl-[acp] <=> (3R)-3-Hydroxytetradecanoyl-[acyl-carrier protein]. Reaction R04566.
23. (3R)-3-Hydroxytetradecanoyl-[acyl-carrier protein] <=> trans-Tetradec-2-enoyl-[acp]. Reaction R04568.
24. trans-Tetradec-2-enoyl-[acp] <=> Tetradecanoyl-[acp]. Tetradecanoyl-[acp] + NAD+ <=> trans-Tetradec-2-enoyl-[acp] + NADH + H+ (R04966, EC 1.3.1.9). Catalysed by enoyl-[acyl-carrier protein] reductase I: fabI. Alternatively: Tetradecanoyl-[acp] + NADP+ <=> trans-Tetradec-2-enoyl-[acp] + NADPH + H+ (R04967, EC 1.3.1.10). Catalysed by enoyl-[acyl-carrier protein] reductase I: fabI.
25. Tetradecanoyl-[acp] + Malonyl-[acyl-carrier protein] <=> 3-Oxohexadecanoyl-[acp]. Tetradecanoyl-[acp] + Malonyl-[acyl-carrier protein] <=> 3-Oxohexadecanoyl-[acp] + CO2 + Acyl-carrier protein (R04968, EC 2.3.1.179). Catalysed by 3-oxoacyl-[acyl-carrier-protein] synthase II: fabF.
26. 3-Oxohexadecanoyl-[acp] <=> (3R)-3-Hydroxypalmitoyl-[acyl-carrier protein]. Reaction R04543.
27. (3R)-3-Hydroxypalmitoyl-[acyl-carrier protein] <=> trans-Hexadec-2-enoyl-[acp]. Reaction R04544.
28. trans-Hexadec-2-enoyl-[acp] <=> Hexadecanoyl-[acp]. Hexadecanoyl-[acp] + NAD+ <=> trans-Hexadec-2-enoyl-[acp] + NADH + H+ (R04969, EC 1.3.1.9). Catalysed by enoyl-[acyl-carrier protein] reductase I: fabI. Alternatively: Hexadecanoyl-[acp] + NADP+ <=> trans-Hexadec-2-enoyl-[acp] + NADPH + H+ (R04970, EC 1.3.1.10). Catalysed by enoyl-[acyl-carrier protein] reductase I: fabI.

Reaction sequence 2 (genes listed for only part of it):
1. 5-Phospho-alpha-D-ribose 1-diphosphate + L-Glutamine <=> 5-Phosphoribosylamine. Reaction R01072.
2. 5-Phosphoribosylamine <=> 5'-Phosphoribosylglycinamide. ATP + 5-Phosphoribosylamine + Glycine <=> ADP + Orthophosphate + 5'-Phosphoribosylglycinamide (R04144, EC 6.3.4.13). Catalysed by phosphoribosylamine---glycine ligase: purD (FAX13_06520).
3. 5'-Phosphoribosylglycinamide <=> 5'-Phosphoribosyl-N-formylglycinamide. 10-Formyltetrahydrofolate + 5'-Phosphoribosylglycinamide <=> Tetrahydrofolate + 5'-Phosphoribosyl-N-formylglycinamide (R04325, EC 2.1.2.2). Catalysed by phosphoribosylglycinamide formyltransferase 1: purN (FAX13_06530).
4. 5'-Phosphoribosyl-N-formylglycinamide <=> 2-(Formamido)-N1-(5'-phosphoribosyl)acetamidine. ATP + 5'-Phosphoribosyl-N-formylglycinamide + L-Glutamine + H2O <=> ADP + Orthophosphate + 2-(Formamido)-N1-(5'-phosphoribosyl)acetamidine + L-Glutamate (R04463, EC 6.3.5.3). Catalysed by phosphoribosylformylglycinamidine synthase subunit PurS: purS (FAX13_06555); phosphoribosylformylglycinamidine synthase subunit PurQ / glutaminase: purQ (FAX13_06550); phosphoribosylformylglycinamidine synthase subunit PurL: purL (FAX13_06545).
5. 2-(Formamido)-N1-(5'-phosphoribosyl)acetamidine <=> Aminoimidazole ribotide. Reaction R04208.
6. Aminoimidazole ribotide <=> 5-Carboxyamino-1-(5-phospho-D-ribosyl)imidazole. Reaction R07404.
7. 5-Carboxyamino-1-(5-phospho-D-ribosyl)imidazole <=> 1-(5-Phospho-D-ribosyl)-5-amino-4-imidazolecarboxylate (R07405, EC 5.4.99.18). Catalysed by 5-(carboxyamino)imidazole ribonucleotide mutase: purE (FAX13_06595).
8. 1-(5-Phospho-D-ribosyl)-5-amino-4-imidazolecarboxylate <=> 1-(5'-Phosphoribosyl)-5-amino-4-(N-succinocarboxamide)-imidazole. ATP + 1-(5-Phospho-D-ribosyl)-5-amino-4-imidazolecarboxylate + L-Aspartate <=> ADP + Orthophosphate + 1-(5'-Phosphoribosyl)-5-amino-4-(N-succinocarboxamide)-imidazole (R04591, EC 6.3.2.6). Catalysed by phosphoribosylaminoimidazole-succinocarboxamide synthase: FAX13_06560.
9. 1-(5'-Phosphoribosyl)-5-amino-4-(N-succinocarboxamide)-imidazole <=> 1-(5'-Phosphoribosyl)-5-amino-4-imidazolecarboxamide. 1-(5'-Phosphoribosyl)-5-amino-4-(N-succinocarboxamide)-imidazole <=> Fumarate + 1-(5'-Phosphoribosyl)-5-amino-4-imidazolecarboxamide (R04559, EC 4.3.2.2). Catalysed by adenylosuccinate lyase: purB (FAX13_06585).
10. 1-(5'-Phosphoribosyl)-5-amino-4-imidazolecarboxamide <=> 1-(5'-Phosphoribosyl)-5-formamido-4-imidazolecarboxamide. 10-Formyltetrahydrofolate + 1-(5'-Phosphoribosyl)-5-amino-4-imidazolecarboxamide <=> Tetrahydrofolate + 1-(5'-Phosphoribosyl)-5-formamido-4-imidazolecarboxamide (R04560, EC 2.1.2.3). Catalysed by phosphoribosylaminoimidazolecarboxamide formyltransferase / IMP cyclohydrolase: purH (FAX13_06525).
11. 1-(5'-Phosphoribosyl)-5-formamido-4-imidazolecarboxamide <=> IMP. IMP + H2O <=> 1-(5'-Phosphoribosyl)-5-formamido-4-imidazolecarboxamide (R01127, EC 3.5.4.10). Catalysed by phosphoribosylaminoimidazolecarboxamide formyltransferase / IMP cyclohydrolase: purH.

Reaction sequence 3 (genes listed for only part of it):
1. alpha-D-Glucose <=> alpha-D-Glucose 6-phosphate. Reaction R01786 or R02189 or R09085.
2. alpha-D-Glucose 6-phosphate <=> D-Fructose 6-phosphate. Reaction R13199.
3. D-Fructose 6-phosphate <=> D-Fructose 1,6-bisphosphate. ATP + D-Fructose 6-phosphate <=> ADP + D-Fructose 1,6-bisphosphate (R00756, EC 2.7.1.11). Catalysed by 6-phosphofructokinase 1: pfkA (FAX13_05440).
4. D-Fructose 1,6-bisphosphate <=> Glycerone phosphate + D-Glyceraldehyde 3-phosphate. Reaction R01068.
5. Glycerone phosphate <=> D-Glyceraldehyde 3-phosphate. D-Glyceraldehyde 3-phosphate <=> Glycerone phosphate (R01015, EC 5.3.1.1). Catalysed by triosephosphate isomerase (TIM): FAX13_06785.
6. D-Glyceraldehyde 3-phosphate <=> 3-Phospho-D-glyceroyl phosphate. D-Glyceraldehyde 3-phosphate + Orthophosphate + NAD+ <=> 3-Phospho-D-glyceroyl phosphate + NADH + H+ (R01061, EC 1.2.1.12). Catalysed by glyceraldehyde 3-phosphate dehydrogenase (phosphorylating): gap (FAX13_06795).
7. 3-Phospho-D-glyceroyl phosphate <=> 3-Phospho-D-glycerate. ATP + 3-Phospho-D-glycerate <=> ADP + 3-Phospho-D-glyceroyl phosphate (R01512, EC 2.7.2.3). Catalysed by phosphoglycerate kinase: FAX13_06790.
8. 3-Phospho-D-glycerate <=> 2-Phospho-D-glycerate. 2-Phospho-D-glycerate <=> 3-Phospho-D-glycerate (R01518, EC 5.4.2.11). Catalysed by 2,3-bisphosphoglycerate-dependent phosphoglycerate mutase: FAX13_08930.
9. 2-Phospho-D-glycerate <=> Phosphoenolpyruvate. 2-Phospho-D-glycerate <=> Phosphoenolpyruvate + H2O (R00658, EC 4.2.1.11). Catalysed by enolase 1/2/3: FAX13_06780.
10. Phosphoenolpyruvate <=> Pyruvate. ATP + Pyruvate <=> ADP + Phosphoenolpyruvate (R00200, EC 2.7.1.40). Catalysed by pyruvate kinase: pyk (FAX13_05435).

Reaction sequence 4 (genes listed for only part of it):
1. L-Aspartate <=> 4-Phospho-L-aspartate. ATP + L-Aspartate <=> ADP + 4-Phospho-L-aspartate (R00480, EC 2.7.2.4). Catalysed by aspartate kinase: FAX13_00190.
2. 4-Phospho-L-aspartate <=> L-Aspartate 4-semialdehyde. L-Aspartate 4-semialdehyde + Orthophosphate + NADP+ <=> 4-Phospho-L-aspartate + NADPH + H+ (R02291, EC 1.2.1.11). Catalysed by aspartate-semialdehyde dehydrogenase: FAX13_04920.
3. L-Aspartate 4-semialdehyde <=> (2S,4S)-4-Hydroxy-2,3,4,5-tetrahydrodipicolinate. L-Aspartate 4-semialdehyde + Pyruvate <=> (2S,4S)-4-Hydroxy-2,3,4,5-tetrahydrodipicolinate + H2O (R10147, EC 4.3.3.7). Catalysed by 4-hydroxy-tetrahydrodipicolinate synthase: dapA (FAX13_04910).
4. (2S,4S)-4-Hydroxy-2,3,4,5-tetrahydrodipicolinate <=> 2,3,4,5-Tetrahydrodipicolinate. Reaction R04198 or R04199.
5. 2,3,4,5-Tetrahydrodipicolinate <=> N-Acetyl-L-2-amino-6-oxopimelate. 2,3,4,5-Tetrahydrodipicolinate + Acetyl-CoA + H2O <=> N-Acetyl-L-2-amino-6-oxopimelate + CoA (R04364, EC 2.3.1.89). Catalysed by tetrahydrodipicolinate N-acetyltransferase: dapD (FAX13_04900).
6. N-Acetyl-L-2-amino-6-oxopimelate <=> N6-Acetyl-LL-2,6-diaminoheptanedioate. Reaction R04467.
7. N6-Acetyl-LL-2,6-diaminoheptanedioate <=> LL-2,6-Diaminoheptanedioate. N6-Acetyl-LL-2,6-diaminoheptanedioate + H2O <=> Acetate + LL-2,6-Diaminoheptanedioate (R02733, EC 3.5.1.47). Catalysed by N-acetyldiaminopimelate deacetylase: FAX13_04905.
8. LL-2,6-Diaminoheptanedioate <=> meso-2,6-Diaminoheptanedioate. Reaction R02735.
9. meso-2,6-Diaminoheptanedioate <=> L-Lysine. meso-2,6-Diaminoheptanedioate <=> L-Lysine + CO2 (R00451, EC 4.1.1.20). Catalysed by diaminopimelate decarboxylase: lysA (FAX13_04895).

Reaction sequence 5 (genes listed for only part of it):
1. D-Fructose 6-phosphate <=> D-Glucosamine 6-phosphate. L-Glutamine + D-Fructose 6-phosphate <=> L-Glutamate + D-Glucosamine 6-phosphate (R00768, EC 2.6.1.16). Catalysed by glutamine---fructose-6-phosphate transaminase (isomerizing): glmS (FAX13_08735).
2. D-Glucosamine 6-phosphate <=> alpha-D-Glucosamine 1-phosphate. Reaction R02060.
3. alpha-D-Glucosamine 1-phosphate <=> N-Acetyl-alpha-D-glucosamine 1-phosphate. Acetyl-CoA + alpha-D-Glucosamine 1-phosphate <=> CoA + N-Acetyl-alpha-D-glucosamine 1-phosphate (R05332, EC 2.3.1.157). Catalysed by bifunctional UDP-N-acetylglucosamine pyrophosphorylase / glucosamine-1-phosphate N-acetyltransferase: glmU (FAX13_07635).
4. N-Acetyl-alpha-D-glucosamine 1-phosphate <=> UDP-N-acetyl-alpha-D-glucosamine. UTP + N-Acetyl-alpha-D-glucosamine 1-phosphate <=> Diphosphate + UDP-N-acetyl-alpha-D-glucosamine (R00416, EC 2.7.7.23). Catalysed by bifunctional UDP-N-acetylglucosamine pyrophosphorylase / glucosamine-1-phosphate N-acetyltransferase: glmU.
5. UDP-N-acetyl-alpha-D-glucosamine <=> UDP-N-acetyl-3-(1-carboxyvinyl)-D-glucosamine. Phosphoenolpyruvate + UDP-N-acetyl-alpha-D-glucosamine <=> UDP-N-acetyl-3-(1-carboxyvinyl)-D-glucosamine + Orthophosphate (R00660, EC 2.5.1.7). Catalysed by UDP-N-acetylglucosamine 1-carboxyvinyltransferase: FAX13_07555.
6. UDP-N-acetyl-3-(1-carboxyvinyl)-D-glucosamine <=> UDP-N-acetylmuramate. UDP-N-acetylmuramate + NAD+ <=> UDP-N-acetyl-3-(1-carboxyvinyl)-D-glucosamine + NADH + H+ (R03191, EC 1.3.1.98). Catalysed by UDP-N-acetylmuramate dehydrogenase: murB (FAX13_02595). Alternatively: UDP-N-acetylmuramate + NADP+ <=> UDP-N-acetyl-3-(1-carboxyvinyl)-D-glucosamine + NADPH + H+ (R03192, EC 1.3.1.98). Catalysed by UDP-N-acetylmuramate dehydrogenase: murB.

Reaction sequence 6:
1. D-Fructose 6-phosphate + D-Glyceraldehyde 3-phosphate <=> D-Erythrose 4-phosphate + D-Xylulose 5-phosphate (R01067, EC 2.2.1.1). Catalysed by transketolase: tkt (FAX13_09395).
2. D-Erythrose 4-phosphate + D-Fructose 6-phosphate <=> Sedoheptulose 7-phosphate + D-Glyceraldehyde 3-phosphate. Sedoheptulose 7-phosphate + D-Glyceraldehyde 3-phosphate <=> D-Erythrose 4-phosphate + D-Fructose 6-phosphate (R08575, EC 2.2.1.2). Catalysed by transaldolase: fsa (FAX13_09400).
3. Sedoheptulose 7-phosphate + D-Glyceraldehyde 3-phosphate <=> D-Ribose 5-phosphate + D-Xylulose 5-phosphate (R01641, EC 2.2.1.1). Catalysed by transketolase: tkt.
4. D-Xylulose 5-phosphate <=> D-Ribulose 5-phosphate. D-Ribulose 5-phosphate <=> D-Xylulose 5-phosphate (R01529, EC 5.1.3.1). Catalysed by ribulose-phosphate 3-epimerase: FAX13_04505.
5. D-Ribulose 5-phosphate <=> D-Ribose 5-phosphate. D-Ribose 5-phosphate <=> D-Ribulose 5-phosphate (R01056, EC 5.3.1.6). Catalysed by ribose 5-phosphate isomerase A: rpiA (FAX13_01990).

Reaction sequence 7:
1. D-Glucose 1-phosphate <=> dTDP-glucose. dTTP + D-Glucose 1-phosphate <=> Diphosphate + dTDP-glucose (R02328, EC 2.7.7.24). Catalysed by glucose-1-phosphate thymidylyltransferase: rfbA (FAX13_00810).
2. dTDP-glucose <=> dTDP-4-oxo-6-deoxy-D-glucose. dTDP-glucose <=> dTDP-4-oxo-6-deoxy-D-glucose + H2O (R06513, EC 4.2.1.46). Catalysed by dTDP-glucose 4,6-dehydratase: rfbB (FAX13_00820).
3. dTDP-4-oxo-6-deoxy-D-glucose <=> dTDP-4-dehydro-beta-L-rhamnose (R06514, EC 5.1.3.13). Catalysed by dTDP-4-dehydrorhamnose 3,5-epimerase: rfbC (FAX13_00815).
4. dTDP-4-dehydro-beta-L-rhamnose <=> dTDP-L-rhamnose. dTDP-L-rhamnose + NADP+ <=> dTDP-4-dehydro-beta-L-rhamnose + NADPH + H+ (R02777, EC 1.1.1.133). Catalysed by dTDP-4-dehydrorhamnose reductase: rfbD (FAX13_00825).

Reaction sequence 8 (genes listed for only part of it):
1. D-Glucose 1-phosphate <=> UDP-glucose. UTP + D-Glucose 1-phosphate <=> Diphosphate + UDP-glucose (R00289, EC 2.7.7.9). Catalysed by UTP--glucose-1-phosphate uridylyltransferase: galU (FAX13_02340).
2. UDP-glucose <=> Amylose. Reaction R00292.
3. From the substrate of step 1: D-Glucose 1-phosphate <=> ADP-glucose. ATP + D-Glucose 1-phosphate <=> Diphosphate + ADP-glucose (R00948, EC 2.7.7.27). Catalysed by glucose-1-phosphate adenylyltransferase: glgD (FAX13_02635).
4. ADP-glucose <=> Amylose. ADP-glucose + Amylose <=> ADP + Amylose (R02421, EC 2.4.1.21). Catalysed by starch synthase: glgA (FAX13_02640).
5. Amylose <=> Starch (R02110, EC 2.4.1.18). Catalysed by 1,4-alpha-glucan branching enzyme: glgB (FAX13_02625).

Reaction sequence 9 (genes listed for only part of it):
1. Pantothenate <=> D-4'-Phosphopantothenate. Reaction R03018.
2. D-4'-Phosphopantothenate <=> (R)-4'-Phosphopantothenoyl-L-cysteine. CTP + D-4'-Phosphopantothenate + L-Cysteine <=> CMP + Diphosphate + (R)-4'-Phosphopantothenoyl-L-cysteine (R04231, EC 6.3.2.5). Catalysed by phosphopantothenoylcysteine decarboxylase / phosphopantothenate---cysteine ligase: coaBC (FAX13_04470).
3. (R)-4'-Phosphopantothenoyl-L-cysteine <=> Pantetheine 4'-phosphate. (R)-4'-Phosphopantothenoyl-L-cysteine <=> Pantetheine 4'-phosphate + CO2 (R03269, EC 4.1.1.36). Catalysed by phosphopantothenoylcysteine decarboxylase / phosphopantothenate---cysteine ligase: coaBC.
4. Pantetheine 4'-phosphate <=> Dephospho-CoA. ATP + Pantetheine 4'-phosphate <=> Diphosphate + Dephospho-CoA (R03035, EC 2.7.7.3). Catalysed by pantetheine-phosphate adenylyltransferase: coaD (FAX13_04060).
5. Dephospho-CoA <=> CoA. Reaction R00130.

Reaction sequence 10 (genes listed for only part of it):
1. Ascorbate <=> L-Ascorbate 6-phosphate. Protein N(pi)-phospho-L-histidine + Ascorbate <=> Protein histidine + L-Ascorbate 6-phosphate (R07671, EC 2.7.1.194). Catalysed by ascorbate PTS system EIIC component: FAX13_09810.
2. L-Ascorbate 6-phosphate <=> 3-Dehydro-L-gulonate 6-phosphate. L-Ascorbate 6-phosphate + H2O <=> 3-Dehydro-L-gulonate 6-phosphate (R07677, EC 3.1.1.-). Catalysed by L-ascorbate 6-phosphate lactonase: ulaG (FAX13_09820).
3. 3-Dehydro-L-gulonate 6-phosphate <=> L-Xylulose 5-phosphate. Reaction R07125.
4. L-Xylulose 5-phosphate <=> L-Ribulose 5-phosphate. L-Ribulose 5-phosphate <=> L-Xylulose 5-phosphate (R03244, EC 5.1.3.22). Catalysed by L-ribulose-5-phosphate 3-epimerase: FAX13_09795.
5. L-Ribulose 5-phosphate <=> D-Xylulose 5-phosphate. Reaction R05850.

Reaction sequence 11 (genes listed for only part of it):
1. D-Galactose <=> alpha-D-Galactose. Reaction R10619.
2. alpha-D-Galactose <=> alpha-D-Galactose 1-phosphate. ATP + alpha-D-Galactose <=> ADP + alpha-D-Galactose 1-phosphate (R01092, EC 2.7.1.6). Catalysed by galactokinase: FAX13_03145.
3. alpha-D-Galactose 1-phosphate + UDP-glucose <=> UDP-alpha-D-galactose + D-Glucose 1-phosphate. UDP-glucose + alpha-D-Galactose 1-phosphate <=> D-Glucose 1-phosphate + UDP-alpha-D-galactose (R00955, EC 2.7.7.12). Catalysed by UDPglucose--hexose-1-phosphate uridylyltransferase: galT (FAX13_03150).
4. UDP-alpha-D-galactose <=> UDP-glucose. UDP-glucose <=> UDP-alpha-D-galactose (R00291, EC 5.1.3.2). Catalysed by UDP-glucose 4-epimerase: galE (FAX13_08955).

Reaction sequence 12:
1. L-Serine <=> O-Acetyl-L-serine. L-Serine + Acetyl-CoA <=> O-Acetyl-L-serine + CoA (R00586, EC 2.3.1.30). Catalysed by serine O-acetyltransferase: FAX13_00300.
2. O-Acetyl-L-serine + Hydrogen sulfide <=> L-Cysteine. O-Acetyl-L-serine + Hydrogen sulfide <=> L-Cysteine + Acetate (R00897, EC 2.5.1.47). Catalysed by cysteine synthase: cysK (FAX13_00305), FAX13_08090.

Reaction sequence 13 (genes listed for only part of it):
1. IMP <=> N6-(1,2-Dicarboxyethyl)-AMP. Reaction R01135.
2. N6-(1,2-Dicarboxyethyl)-AMP <=> AMP. N6-(1,2-Dicarboxyethyl)-AMP <=> Fumarate + AMP (R01083, EC 4.3.2.2). Catalysed by adenylosuccinate lyase: purB.
3. AMP <=> ADP. ATP + AMP <=> 2 ADP (R00127, EC 2.7.4.3). Catalysed by adenylate kinase: FAX13_08250.
4. ADP <=> ATP. Reaction R00331.

Reaction sequence 14 (genes listed for only part of it):
1. L-Glutamate <=> L-Glutamyl 5-phosphate. ATP + L-Glutamate <=> ADP + L-Glutamyl 5-phosphate (R00239, EC 2.7.2.11). Catalysed by glutamate 5-kinase: proB (FAX13_01140).
2. L-Glutamyl 5-phosphate <=> L-Glutamate 5-semialdehyde. Reaction R03313.
3. L-Glutamate 5-semialdehyde <=> (S)-1-Pyrroline-5-carboxylate. L-Glutamate 5-semialdehyde <=> (S)-1-Pyrroline-5-carboxylate + H2O (R03314). Non-enzymatic.
4. (S)-1-Pyrroline-5-carboxylate <=> L-Proline. L-Proline + NADP+ <=> (S)-1-Pyrroline-5-carboxylate + NADPH + H+ (R01251, EC 1.5.1.2). Catalysed by pyrroline-5-carboxylate reductase: proC (FAX13_01900).

Reaction sequence 15:
1. Acetyl-CoA <=> Acetyl phosphate. Acetyl-CoA + Orthophosphate <=> CoA + Acetyl phosphate (R00230, EC 2.3.1.8). Catalysed by phosphate acetyltransferase: pta (FAX13_02575).
2. Acetyl phosphate <=> Acetate. ATP + Acetate <=> ADP + Acetyl phosphate (R00315, EC 2.7.2.1). Catalysed by acetate kinase: FAX13_08980.

Reaction sequence 16 (genes listed for only part of it):
1. beta-D-Glucose 6-phosphate <=> D-Glucono-1,5-lactone 6-phosphate. Reaction R02736 or R10907.
2. D-Glucono-1,5-lactone 6-phosphate <=> 6-Phospho-D-gluconate. D-Glucono-1,5-lactone 6-phosphate + H2O <=> 6-Phospho-D-gluconate (R02035, EC 3.1.1.31). Catalysed by 6-phosphogluconolactonase: FAX13_06685.
3. 6-Phospho-D-gluconate <=> D-Ribulose 5-phosphate. 6-Phospho-D-gluconate + NADP+ <=> D-Ribulose 5-phosphate + CO2 + NADPH + H+ (R01528, EC 1.1.1.44). Catalysed by 6-phosphogluconate dehydrogenase: gndA (FAX13_04125). Alternatively: 6-Phospho-D-gluconate + NAD+ <=> D-Ribulose 5-phosphate + CO2 + NADH + H+ (R10221, EC 1.1.1.343). Catalysed by 6-phosphogluconate dehydrogenase: gndA.
4. D-Ribulose 5-phosphate <=> D-Xylulose 5-phosphate. Reaction R01529 (FAX13_04505), as in step 4 of reaction sequence 6.
5. From the product of step 3: D-Ribulose 5-phosphate <=> D-Ribose 5-phosphate. Reaction R01056 (rpiA), as in step 5 of reaction sequence 6.
6. D-Ribose 5-phosphate + D-Xylulose 5-phosphate <=> Sedoheptulose 7-phosphate + D-Glyceraldehyde 3-phosphate. Reaction R01641 (tkt), as in step 3 of reaction sequence 6.
7. Sedoheptulose 7-phosphate + D-Glyceraldehyde 3-phosphate <=> D-Erythrose 4-phosphate + D-Fructose 6-phosphate. Reaction R08575 (fsa), as in step 2 of reaction sequence 6.
8. D-Erythrose 4-phosphate + D-Xylulose 5-phosphate <=> D-Fructose 6-phosphate + D-Glyceraldehyde 3-phosphate. Reaction R01067 (tkt), as in step 1 of reaction sequence 6.
9. D-Fructose 6-phosphate <=> alpha-D-Glucose 6-phosphate. Reaction R13199.
10. alpha-D-Glucose 6-phosphate <=> beta-D-Glucose 6-phosphate. Reaction R02739.

Reaction sequence 17 (genes listed for only part of it):
1. IMP <=> Xanthosine 5'-phosphate. IMP + NAD+ + H2O <=> Xanthosine 5'-phosphate + NADH + H+ (R01130, EC 1.1.1.205). Catalysed by IMP dehydrogenase: guaB (FAX13_02250).
2. Xanthosine 5'-phosphate <=> GMP. ATP + Xanthosine 5'-phosphate + Ammonia <=> AMP + Diphosphate + GMP (R01230, EC 6.3.5.2). Catalysed by GMP synthase (glutamine-hydrolysing): guaA (FAX13_09695). Alternatively: ATP + Xanthosine 5'-phosphate + L-Glutamine + H2O <=> AMP + Diphosphate + GMP + L-Glutamate (R01231, EC 6.3.5.2). Catalysed by GMP synthase (glutamine-hydrolysing): guaA.
3. GMP <=> GDP. ATP + GMP <=> ADP + GDP (R00332, EC 2.7.4.8). Catalysed by guanylate kinase: FAX13_01055, FAX13_04460.
4. GDP <=> GTP. Reaction R00330.

Reaction sequence 18 (genes listed for only part of it):
1. ADP <=> dADP. dADP + Thioredoxin disulfide + H2O <=> Thioredoxin + ADP (R02017, EC 1.17.4.1). Catalysed by ribonucleoside-diphosphate reductase alpha chain: nrdE (FAX13_02145); ribonucleoside-diphosphate reductase beta chain: nrdF (FAX13_02140).
2. dADP <=> dATP. Reaction R01137.
3. New starting compound: GDP <=> dGDP. dGDP + Thioredoxin disulfide + H2O <=> GDP + Thioredoxin (R02019, EC 1.17.4.1). Catalysed by ribonucleoside-diphosphate reductase alpha chain: nrdE; ribonucleoside-diphosphate reductase beta chain: nrdF.
4. dGDP <=> dGTP. Reaction R01857.
5. New starting compound: CDP <=> dCDP. dCDP + Thioredoxin disulfide + H2O <=> Thioredoxin + CDP (R02024, EC 1.17.4.1). Catalysed by ribonucleoside-diphosphate reductase alpha chain: nrdE; ribonucleoside-diphosphate reductase beta chain: nrdF.
6. dCDP <=> dCTP. Reaction R02326.
7. New starting compound: UDP <=> dUDP. dUDP + Thioredoxin disulfide + H2O <=> Thioredoxin + UDP (R02018, EC 1.17.4.1). Catalysed by ribonucleoside-diphosphate reductase alpha chain: nrdE; ribonucleoside-diphosphate reductase beta chain: nrdF.
8. dUDP <=> dUTP. Reaction R02331.

Reaction sequence 19 (genes listed for only part of it):
1. Ammonia <=> L-Glutamine. ATP + L-Glutamate + Ammonia <=> ADP + Orthophosphate + L-Glutamine (R00253, EC 6.3.1.2). Catalysed by glutamine synthetase: glnA (FAX13_04450).
2. L-Glutamine <=> Carbamoyl phosphate. 2 ATP + L-Glutamine + HCO3- + H2O <=> 2 ADP + Orthophosphate + L-Glutamate + Carbamoyl phosphate (R00575, EC 6.3.5.5). Catalysed by carbamoyl-phosphate synthase large subunit: carB (FAX13_05185); carbamoyl-phosphate synthase small subunit: carA (FAX13_05190).
3. Carbamoyl phosphate <=> L-Citrulline. Reaction R01398.
4. L-Citrulline <=> N-(L-Arginino)succinate. Reaction R01954.
5. N-(L-Arginino)succinate <=> L-Arginine. N-(L-Arginino)succinate <=> Fumarate + L-Arginine (R01086, EC 4.3.2.1). Catalysed by argininosuccinate lyase: argH (FAX13_07650).
6. L-Arginine <=> CO2 + Ammonia. Reaction R13308.

Further reactions:
Acetyl-CoA <=> Malonyl-CoA. ATP + Acetyl-CoA + HCO3- <=> ADP + Orthophosphate + Malonyl-CoA (R00742, EC 6.4.1.2). Catalysed by acetyl-CoA carboxylase, biotin carboxylase subunit: accC (FAX13_03210); acetyl-CoA carboxylase carboxyl transferase subunit beta: accD (FAX13_03215); acetyl-CoA carboxylase biotin carboxyl carrier protein: accB (FAX13_03200).
Acetaldehyde <=> Acetyl-CoA. Acetaldehyde + CoA + NAD+ <=> Acetyl-CoA + NADH + H+ (R00228, EC 1.2.1.10). Catalysed by acetaldehyde dehydrogenase / alcohol dehydrogenase: adhE (FAX13_01540).
(R)-Mevalonate <=> (R)-5-Phosphomevalonate. ATP + (R)-Mevalonate <=> ADP + (R)-5-Phosphomevalonate (R02245, EC 2.7.1.36). Catalysed by mevalonate kinase: mvk (FAX13_05305).
Pyruvate <=> (S)-2-Acetolactate. (S)-2-Acetolactate + CO2 <=> 2 Pyruvate (R00226, EC 2.2.1.6). Catalysed by acetolactate synthase I/II/III large subunit: alsS (FAX13_01320).
2-Oxobutanoate <=> (S)-2-Aceto-2-hydroxybutanoate. Pyruvate + 2-Oxobutanoate <=> (S)-2-Aceto-2-hydroxybutanoate + CO2 (R08648, EC 2.2.1.6). Catalysed by acetolactate synthase I/II/III large subunit: alsS.
D-Glycerate <=> 2-Phospho-D-glycerate. D-Glycerate + ATP <=> 2-Phospho-D-glycerate + ADP (R08572, EC 2.7.1.165). Catalysed by glycerate 2-kinase: FAX13_07655.
L-Glutamate <=> L-Glutamyl-tRNA(Glu). tRNA(Glu) + L-Glutamate + ATP <=> L-Glutamyl-tRNA(Glu) + Diphosphate + AMP (R05578, EC 6.1.1.24). Catalysed by nondiscriminating glutamyl-tRNA synthetase: FAX13_02015.
Glycine <=> Ammonia. Glycine + Tetrahydrofolate + NAD+ <=> 5,10-Methylenetetrahydrofolate + Ammonia + CO2 + NADH + H+ (R01221, EC 1.4.1.27). Catalysed by dihydrolipoyl dehydrogenase: lpdA (FAX13_07675).
Malonyl-[acp] methyl ester <=> 3-Ketoglutaryl-[acp] methyl ester. Malonyl-[acp] methyl ester + Malonyl-[acyl-carrier protein] <=> 3-Ketoglutaryl-[acp] methyl ester + CO2 + Acyl-carrier protein (R10115, EC 2.3.1.179). Catalysed by 3-oxoacyl-[acyl-carrier-protein] synthase II: fabF.
Enoylglutaryl-[acp] methyl ester <=> Glutaryl-[acp] methyl ester. Enoylglutaryl-[acp] methyl ester + NADPH + H+ <=> Glutaryl-[acp] methyl ester + NADP+ (R10118, EC 1.3.1.10). Catalysed by enoyl-[acyl-carrier protein] reductase I: fabI.
Glutaryl-[acp] methyl ester <=> 3-Ketopimeloyl-[acp] methyl ester. Glutaryl-[acp] methyl ester + Malonyl-[acyl-carrier protein] <=> 3-Ketopimeloyl-[acp] methyl ester + CO2 + Acyl-carrier protein (R10119, EC 2.3.1.179). Catalysed by 3-oxoacyl-[acyl-carrier-protein] synthase II: fabF.
Enoylpimeloyl-[acp] methyl ester <=> Pimeloyl-[acyl-carrier protein] methyl ester. Enoylpimeloyl-[acp] methyl ester + NADPH + H+ <=> Pimeloyl-[acyl-carrier protein] methyl ester + NADP+ (R10122, EC 1.3.1.10). Catalysed by enoyl-[acyl-carrier protein] reductase I: fabI.
Guanosine <=> alpha-D-Ribose 1-phosphate. Guanosine + Orthophosphate <=> Guanine + alpha-D-Ribose 1-phosphate (R02147, EC 2.4.2.1). Catalysed by purine-nucleoside phosphorylase: deoD (FAX13_05695).
Riboflavin <=> FMN. ATP + Riboflavin <=> ADP + FMN (R00549, EC 2.7.1.26). Catalysed by riboflavin kinase / FMN adenylyltransferase: ribF (FAX13_05760).
FMN <=> FAD. ATP + FMN <=> Diphosphate + FAD (R00161, EC 2.7.7.2). Catalysed by riboflavin kinase / FMN adenylyltransferase: ribF.
Adenylyl-[sulfur-carrier protein] <=> Thiocarboxy-[sulfur-carrier protein]. [Enzyme]-S-sulfanylcysteine + Adenylyl-[sulfur-carrier protein] + Reduced acceptor <=> AMP + Thiocarboxy-[sulfur-carrier protein] + [Enzyme]-cysteine + Acceptor (R07461, EC 2.8.1.4). Catalysed by tRNA uracil 4-sulfurtransferase: thiI (FAX13_03780).
L-Cystathionine <=> L-Homocysteine. L-Cystathionine + H2O <=> L-Homocysteine + Ammonia + Pyruvate (R01286, EC 4.4.1.13). Catalysed by cysteine-S-conjugate beta-lyase: FAX13_08085.
Deamino-NAD+ <=> NAD+. ATP + Deamino-NAD+ + Ammonia <=> AMP + Diphosphate + NAD+ (R00189, EC 6.3.1.5). Catalysed by NAD+ synthase: nadE (FAX13_01935).
Enzyme N6-(dihydrolipoyl)lysine <=> Enzyme N6-(lipoyl)lysine. Enzyme N6-(dihydrolipoyl)lysine + NAD+ <=> Enzyme N6-(lipoyl)lysine + NADH + H+ (R07618, EC 1.8.1.4). Catalysed by dihydrolipoyl dehydrogenase: lpdA.
D-Fructose 6-phosphate <=> D-Mannose 6-phosphate. D-Mannose 6-phosphate <=> D-Fructose 6-phosphate (R00772, EC 5.3.1.8). Catalysed by mannose-6-phosphate isomerase: manA (FAX13_03365).
10-Formyltetrahydrofolate <=> 5,10-Methenyltetrahydrofolate. 5,10-Methenyltetrahydrofolate + H2O <=> 10-Formyltetrahydrofolate + H+ (R01655, EC 3.5.4.9). Catalysed by methylenetetrahydrofolate dehydrogenase (NADP+) / methenyltetrahydrofolate cyclohydrolase: folD (FAX13_04725).
5,10-Methenyltetrahydrofolate <=> 5,10-Methylenetetrahydrofolate. 5,10-Methylenetetrahydrofolate + NADP+ <=> 5,10-Methenyltetrahydrofolate + NADPH (R01220, EC 1.5.1.5). Catalysed by methylenetetrahydrofolate dehydrogenase (NADP+) / methenyltetrahydrofolate cyclohydrolase: folD.
2-Oxo-3-hydroxy-4-phosphobutanoate <=> O-Phospho-4-hydroxy-L-threonine. O-Phospho-4-hydroxy-L-threonine + 2-Oxoglutarate <=> 2-Oxo-3-hydroxy-4-phosphobutanoate + L-Glutamate (R05085, EC 2.6.1.52). Catalysed by phosphoserine aminotransferase: serC (FAX13_09975).

The pathway described above: Metabolic pathways - Ligilactobacillus animalis
KEGG pathway lani01100
Class: Pathway map
